Model Exported from COBRA Toolbox (hongzhonglu/yeast_GEM_multi_omics_analysis): Transport [ce, erm]
Organism: Saccharomyces cerevisiae S288C
60 reactions and 2 genes.

1. 1-phosphatidyl-1D-myo-inositol (1-16:0, 2-16:1) transport, ER membrane-cell envelope (r_3869)
   1-phosphatidyl-1D-myo-inositol (1-16:0, 2-16:1) (s_3118) <=> 1-phosphatidyl-1D-myo-inositol (1-16:0, 2-16:1) (s_3323)  (cytoplasm)

2. 1-phosphatidyl-1D-myo-inositol (1-16:1, 2-16:1) transport, ER membrane-cell envelope (r_3870)
   1-phosphatidyl-1D-myo-inositol (1-16:1, 2-16:1) (s_3119) <=> 1-phosphatidyl-1D-myo-inositol (1-16:1, 2-16:1) (s_3326)  (cytoplasm)

3. 1-phosphatidyl-1D-myo-inositol (1-18:0, 2-16:1) transport, ER membrane-cell envelope (r_3871)
   1-phosphatidyl-1D-myo-inositol (1-18:0, 2-16:1) (s_3120) <=> 1-phosphatidyl-1D-myo-inositol (1-18:0, 2-16:1) (s_3328)  (cytoplasm)

4. 1-phosphatidyl-1D-myo-inositol (1-18:1, 2-16:1) transport, ER membrane-cell envelope (r_3872)
   1-phosphatidyl-1D-myo-inositol (1-18:1, 2-16:1) (s_3121) <=> 1-phosphatidyl-1D-myo-inositol (1-18:1, 2-16:1) (s_3330)  (cytoplasm)

5. 1-phosphatidyl-1D-myo-inositol (1-16:0, 2-18:1) transport, ER membrane-cell envelope (r_3873)
   1-phosphatidyl-1D-myo-inositol (1-16:0, 2-18:1) (s_3122) <=> 1-phosphatidyl-1D-myo-inositol (1-16:0, 2-18:1) (s_3332)  (cytoplasm)

6. 1-phosphatidyl-1D-myo-inositol (1-16:1, 2-18:1) transport, ER membrane-cell envelope (r_3874)
   1-phosphatidyl-1D-myo-inositol (1-16:1, 2-18:1) (s_3123) <=> 1-phosphatidyl-1D-myo-inositol (1-16:1, 2-18:1) (s_3334)  (cytoplasm)

7. 1-phosphatidyl-1D-myo-inositol (1-18:0, 2-18:1) transport, ER membrane-cell envelope (r_3875)
   1-phosphatidyl-1D-myo-inositol (1-18:0, 2-18:1) (s_3124) <=> 1-phosphatidyl-1D-myo-inositol (1-18:0, 2-18:1) (s_3336)  (cytoplasm)

8. 1-phosphatidyl-1D-myo-inositol (1-18:1, 2-18:1) transport, ER membrane-cell envelope (r_3876)
   1-phosphatidyl-1D-myo-inositol (1-18:1, 2-18:1) (s_3125) <=> 1-phosphatidyl-1D-myo-inositol (1-18:1, 2-18:1) (s_3338)  (cytoplasm)

9. phosphatidylcholine (1-16:0, 2-16:1) transport, ER membrane-cell envelope (r_3877)
   phosphatidylcholine (1-16:0, 2-16:1) (s_3207) <=> phosphatidylcholine (1-16:0, 2-16:1) (s_3448)  (cytoplasm)

10. phosphatidylcholine (1-16:1, 2-16:1) transport, ER membrane-cell envelope (r_3878)
   phosphatidylcholine (1-16:1, 2-16:1) (s_3208) <=> phosphatidylcholine (1-16:1, 2-16:1) (s_3452)  (cytoplasm)

11. phosphatidylcholine (1-18:0, 2-16:1) transport, ER membrane-cell envelope (r_3879)
   phosphatidylcholine (1-18:0, 2-16:1) (s_3209) <=> phosphatidylcholine (1-18:0, 2-16:1) (s_3454)  (cytoplasm)

12. phosphatidylcholine (1-18:1, 2-16:1) transport, ER membrane-cell envelope (r_3880)
   phosphatidylcholine (1-18:1, 2-16:1) (s_3210) <=> phosphatidylcholine (1-18:1, 2-16:1) (s_3456)  (cytoplasm)

13. phosphatidylcholine (1-16:0, 2-18:1) transport, ER membrane-cell envelope (r_3881)
   phosphatidylcholine (1-16:0, 2-18:1) (s_3211) <=> phosphatidylcholine (1-16:0, 2-18:1) (s_3458)  (cytoplasm)

14. phosphatidylcholine (1-16:1, 2-18:1) transport, ER membrane-cell envelope (r_3882)
   phosphatidylcholine (1-16:1, 2-18:1) (s_3212) <=> phosphatidylcholine (1-16:1, 2-18:1) (s_3460)  (cytoplasm)

15. phosphatidylcholine (1-18:0, 2-18:1) transport, ER membrane-cell envelope (r_3883)
   phosphatidylcholine (1-18:0, 2-18:1) (s_3213) <=> phosphatidylcholine (1-18:0, 2-18:1) (s_3461)  (cytoplasm)

16. phosphatidylcholine (1-18:1, 2-18:1) transport, ER membrane-cell envelope (r_3884)
   phosphatidylcholine (1-18:1, 2-18:1) (s_3214) <=> phosphatidylcholine (1-18:1, 2-18:1) (s_3462)  (cytoplasm)

17. phosphatidylethanolamine (1-16:0, 2-16:1) transport, ER membrane-cell envelope (r_3885)
   phosphatidylethanolamine (1-16:0, 2-16:1) (s_3181) <=> phosphatidylethanolamine (1-16:0, 2-16:1) (s_3465)  (cytoplasm)
   Genes: DRS2

18. phosphatidylethanolamine (1-16:1, 2-16:1) transport, ER membrane-cell envelope (r_3886)
   phosphatidylethanolamine (1-16:1, 2-16:1) (s_3185) <=> phosphatidylethanolamine (1-16:1, 2-16:1) (s_3467)  (cytoplasm)
   Genes: DRS2

19. phosphatidylethanolamine (1-18:0, 2-16:1) transport, ER membrane-cell envelope (r_3887)
   phosphatidylethanolamine (1-18:0, 2-16:1) (s_3187) <=> phosphatidylethanolamine (1-18:0, 2-16:1) (s_3469)  (cytoplasm)
   Genes: DRS2

20. phosphatidylethanolamine (1-18:1, 2-16:1) transport, ER membrane-cell envelope (r_3888)
   phosphatidylethanolamine (1-18:1, 2-16:1) (s_3189) <=> phosphatidylethanolamine (1-18:1, 2-16:1) (s_3471)  (cytoplasm)
   Genes: DRS2

21. phosphatidylethanolamine (1-16:0, 2-18:1) transport, ER membrane-cell envelope (r_3889)
   phosphatidylethanolamine (1-16:0, 2-18:1) (s_3191) <=> phosphatidylethanolamine (1-16:0, 2-18:1) (s_3473)  (cytoplasm)
   Genes: DRS2

22. phosphatidylethanolamine (1-16:1, 2-18:1) transport, ER membrane-cell envelope (r_3890)
   phosphatidylethanolamine (1-16:1, 2-18:1) (s_3193) <=> phosphatidylethanolamine (1-16:1, 2-18:1) (s_3474)  (cytoplasm)
   Genes: DRS2

23. phosphatidylethanolamine (1-18:0, 2-18:1) transport, ER membrane-cell envelope (r_3891)
   phosphatidylethanolamine (1-18:0, 2-18:1) (s_3195) <=> phosphatidylethanolamine (1-18:0, 2-18:1) (s_3475)  (cytoplasm)
   Genes: DRS2

24. phosphatidylethanolamine (1-18:1, 2-18:1) transport, ER membrane-cell envelope (r_3892)
   phosphatidylethanolamine (1-18:1, 2-18:1) (s_3197) <=> phosphatidylethanolamine (1-18:1, 2-18:1) (s_3476)  (cytoplasm)
   Genes: DRS2

25. phosphatidyl-L-serine (1-16:0, 2-16:1) transport, ER membrane-cell envelope (r_3893)
   phosphatidyl-L-serine (1-16:0, 2-16:1) (s_3109) <=> phosphatidyl-L-serine (1-16:0, 2-16:1) (s_3478)  (cytoplasm)
   Genes: NEO1

26. phosphatidyl-L-serine (1-16:1, 2-16:1) transport, ER membrane-cell envelope (r_3894)
   phosphatidyl-L-serine (1-16:1, 2-16:1) (s_3110) <=> phosphatidyl-L-serine (1-16:1, 2-16:1) (s_3480)  (cytoplasm)
   Genes: NEO1

27. phosphatidyl-L-serine (1-18:0, 2-16:1) transport, ER membrane-cell envelope (r_3895)
   phosphatidyl-L-serine (1-18:0, 2-16:1) (s_3111) <=> phosphatidyl-L-serine (1-18:0, 2-16:1) (s_3482)  (cytoplasm)
   Genes: NEO1

28. phosphatidyl-L-serine (1-18:1, 2-16:1) transport, ER membrane-cell envelope (r_3896)
   phosphatidyl-L-serine (1-18:1, 2-16:1) (s_3112) <=> phosphatidyl-L-serine (1-18:1, 2-16:1) (s_3484)  (cytoplasm)
   Genes: NEO1

29. phosphatidyl-L-serine (1-16:0, 2-18:1) transport, ER membrane-cell envelope (r_3897)
   phosphatidyl-L-serine (1-16:0, 2-18:1) (s_3113) <=> phosphatidyl-L-serine (1-16:0, 2-18:1) (s_3486)  (cytoplasm)
   Genes: NEO1

30. phosphatidyl-L-serine (1-16:1, 2-18:1) transport, ER membrane-cell envelope (r_3898)
   phosphatidyl-L-serine (1-16:1, 2-18:1) (s_3114) <=> phosphatidyl-L-serine (1-16:1, 2-18:1) (s_3487)  (cytoplasm)
   Genes: NEO1

31. phosphatidyl-L-serine (1-18:0, 2-18:1) transport, ER membrane-cell envelope (r_3899)
   phosphatidyl-L-serine (1-18:0, 2-18:1) (s_3115) <=> phosphatidyl-L-serine (1-18:0, 2-18:1) (s_3488)  (cytoplasm)
   Genes: NEO1

32. phosphatidyl-L-serine (1-18:1, 2-18:1) transport, ER membrane-cell envelope (r_3900)
   phosphatidyl-L-serine (1-18:1, 2-18:1) (s_3116) <=> phosphatidyl-L-serine (1-18:1, 2-18:1) (s_3489)  (cytoplasm)
   Genes: NEO1

33. lignoceric acid transport, cell envelope-ER membrane (r_3901)
   lignoceric acid (s_2864) <=> lignoceric acid (s_2869)  (cytoplasm)

34. cerotic acid transport, cell envelope-ER membrane (r_3902)
   cerotic acid (s_2866) <=> cerotic acid (s_2870)  (cytoplasm)

35. phosphatidate (1-16:0, 2-16:1) transport, cell envelope-ER membrane (r_3903)
   phosphatidate (1-16:0, 2-16:1) (s_3527) <=> phosphatidate (1-16:0, 2-16:1) (s_2954)  (cytoplasm)

36. phosphatidate (1-16:1, 2-16:1) transport, cell envelope-ER membrane (r_3904)
   phosphatidate (1-16:1, 2-16:1) (s_3528) <=> phosphatidate (1-16:1, 2-16:1) (s_2956)  (cytoplasm)

37. phosphatidate (1-18:0, 2-16:1) transport, cell envelope-ER membrane (r_3905)
   phosphatidate (1-18:0, 2-16:1) (s_3529) <=> phosphatidate (1-18:0, 2-16:1) (s_2958)  (cytoplasm)

38. phosphatidate (1-18:1, 2-16:1) transport, cell envelope-ER membrane (r_3906)
   phosphatidate (1-18:1, 2-16:1) (s_3530) <=> phosphatidate (1-18:1, 2-16:1) (s_2960)  (cytoplasm)

39. phosphatidate (1-16:0, 2-18:1) transport, cell envelope-ER membrane (r_3907)
   phosphatidate (1-16:0, 2-18:1) (s_3531) <=> phosphatidate (1-16:0, 2-18:1) (s_2955)  (cytoplasm)

40. phosphatidate (1-16:1, 2-18:1) transport, cell envelope-ER membrane (r_3908)
   phosphatidate (1-16:1, 2-18:1) (s_3532) <=> phosphatidate (1-16:1, 2-18:1) (s_2957)  (cytoplasm)

41. phosphatidate (1-18:0, 2-18:1) transport, cell envelope-ER membrane (r_3909)
   phosphatidate (1-18:0, 2-18:1) (s_3533) <=> phosphatidate (1-18:0, 2-18:1) (s_2959)  (cytoplasm)

42. phosphatidate (1-18:1, 2-18:1) transport, cell envelope-ER membrane (r_3910)
   phosphatidate (1-18:1, 2-18:1) (s_3534) <=> phosphatidate (1-18:1, 2-18:1) (s_2961)  (cytoplasm)

43. 1-phosphatidyl-1D-myo-inositol 4-phosphate (1-16:0, 2-16:1) transport, cell envelope-ER membrane (r_3911)
   1-phosphatidyl-1D-myo-inositol 4-phosphate (1-16:0, 2-16:1) (s_3325) <=> 1-phosphatidyl-1D-myo-inositol 4-phosphate (1-16:0, 2-16:1) (s_3584)  (cytoplasm)

44. 1-phosphatidyl-1D-myo-inositol 4-phosphate (1-16:1, 2-16:1) transport, cell envelope-ER membrane (r_3912)
   1-phosphatidyl-1D-myo-inositol 4-phosphate (1-16:1, 2-16:1) (s_3327) <=> 1-phosphatidyl-1D-myo-inositol 4-phosphate (1-16:1, 2-16:1) (s_3585)  (cytoplasm)

45. 1-phosphatidyl-1D-myo-inositol 4-phosphate (1-18:0, 2-16:1) transport, cell envelope-ER membrane (r_3913)
   1-phosphatidyl-1D-myo-inositol 4-phosphate (1-18:0, 2-16:1) (s_3329) <=> 1-phosphatidyl-1D-myo-inositol 4-phosphate (1-18:0, 2-16:1) (s_3586)  (cytoplasm)

46. 1-phosphatidyl-1D-myo-inositol 4-phosphate (1-18:1, 2-16:1) transport, cell envelope-ER membrane (r_3914)
   1-phosphatidyl-1D-myo-inositol 4-phosphate (1-18:1, 2-16:1) (s_3331) <=> 1-phosphatidyl-1D-myo-inositol 4-phosphate (1-18:1, 2-16:1) (s_3587)  (cytoplasm)

47. 1-phosphatidyl-1D-myo-inositol 4-phosphate (1-16:0, 2-18:1) transport, cell envelope-ER membrane (r_3915)
   1-phosphatidyl-1D-myo-inositol 4-phosphate (1-16:0, 2-18:1) (s_3333) <=> 1-phosphatidyl-1D-myo-inositol 4-phosphate (1-16:0, 2-18:1) (s_3588)  (cytoplasm)

48. 1-phosphatidyl-1D-myo-inositol 4-phosphate (1-16:1, 2-18:1) transport, cell envelope-ER membrane (r_3916)
   1-phosphatidyl-1D-myo-inositol 4-phosphate (1-16:1, 2-18:1) (s_3335) <=> 1-phosphatidyl-1D-myo-inositol 4-phosphate (1-16:1, 2-18:1) (s_3589)  (cytoplasm)

49. 1-phosphatidyl-1D-myo-inositol 4-phosphate (1-18:0, 2-18:1) transport, cell envelope-ER membrane (r_3917)
   1-phosphatidyl-1D-myo-inositol 4-phosphate (1-18:0, 2-18:1) (s_3337) <=> 1-phosphatidyl-1D-myo-inositol 4-phosphate (1-18:0, 2-18:1) (s_3590)  (cytoplasm)

50. 1-phosphatidyl-1D-myo-inositol 4-phosphate (1-18:1, 2-18:1) transport, cell envelope-ER membrane (r_3918)
   1-phosphatidyl-1D-myo-inositol 4-phosphate (1-18:1, 2-18:1) (s_3339) <=> 1-phosphatidyl-1D-myo-inositol 4-phosphate (1-18:1, 2-18:1) (s_3591)  (cytoplasm)

51. 1-phosphatidyl-1D-myo-inositol 4,5-bisphosphate (1-16:0, 2-16:1) transport, cell envelope-ER membrane (r_3919)
   1-phosphatidyl-1D-myo-inositol 4,5-bisphosphate (1-16:0, 2-16:1) (s_3408) <=> 1-phosphatidyl-1D-myo-inositol 4,5-bisphosphate (1-16:0, 2-16:1) (s_3608)  (cytoplasm)

52. 1-phosphatidyl-1D-myo-inositol 4,5-bisphosphate (1-16:1, 2-16:1) transport, cell envelope-ER membrane (r_3920)
   1-phosphatidyl-1D-myo-inositol 4,5-bisphosphate (1-16:1, 2-16:1) (s_3409) <=> 1-phosphatidyl-1D-myo-inositol 4,5-bisphosphate (1-16:1, 2-16:1) (s_3609)  (cytoplasm)

53. 1-phosphatidyl-1D-myo-inositol 4,5-bisphosphate (1-18:0, 2-16:1) transport, cell envelope-ER membrane (r_3921)
   1-phosphatidyl-1D-myo-inositol 4,5-bisphosphate (1-18:0, 2-16:1) (s_3410) <=> 1-phosphatidyl-1D-myo-inositol 4,5-bisphosphate (1-18:0, 2-16:1) (s_3610)  (cytoplasm)

54. 1-phosphatidyl-1D-myo-inositol 4,5-bisphosphate (1-18:1, 2-16:1) transport, cell envelope-ER membrane (r_3922)
   1-phosphatidyl-1D-myo-inositol 4,5-bisphosphate (1-18:1, 2-16:1) (s_3411) <=> 1-phosphatidyl-1D-myo-inositol 4,5-bisphosphate (1-18:1, 2-16:1) (s_3611)  (cytoplasm)

55. 1-phosphatidyl-1D-myo-inositol 4,5-bisphosphate (1-16:0, 2-18:1) transport, cell envelope-ER membrane (r_3923)
   1-phosphatidyl-1D-myo-inositol 4,5-bisphosphate (1-16:0, 2-18:1) (s_3412) <=> 1-phosphatidyl-1D-myo-inositol 4,5-bisphosphate (1-16:0, 2-18:1) (s_3612)  (cytoplasm)

56. 1-phosphatidyl-1D-myo-inositol 4,5-bisphosphate (1-16:1, 2-18:1) transport, cell envelope-ER membrane (r_3924)
   1-phosphatidyl-1D-myo-inositol 4,5-bisphosphate (1-16:1, 2-18:1) (s_3413) <=> 1-phosphatidyl-1D-myo-inositol 4,5-bisphosphate (1-16:1, 2-18:1) (s_3613)  (cytoplasm)

57. 1-phosphatidyl-1D-myo-inositol 4,5-bisphosphate (1-18:0, 2-18:1) transport, cell envelope-ER membrane (r_3925)
   1-phosphatidyl-1D-myo-inositol 4,5-bisphosphate (1-18:0, 2-18:1) (s_3414) <=> 1-phosphatidyl-1D-myo-inositol 4,5-bisphosphate (1-18:0, 2-18:1) (s_3614)  (cytoplasm)

58. 1-phosphatidyl-1D-myo-inositol 4,5-bisphosphate (1-18:1, 2-18:1) transport, cell envelope-ER membrane (r_3926)
   1-phosphatidyl-1D-myo-inositol 4,5-bisphosphate (1-18:1, 2-18:1) (s_3415) <=> 1-phosphatidyl-1D-myo-inositol 4,5-bisphosphate (1-18:1, 2-18:1) (s_3615)  (cytoplasm)

59. zymosteryl palmitoleate transport, ER membrane-cell envelope (r_3927)
   zymosteryl palmitoleate (s_3446) <=> zymosteryl palmitoleate (s_3669)  (cytoplasm)

60. zymosteryl oleate transport, ER membrane-cell envelope (r_3928)
   zymosteryl oleate (s_3445) <=> zymosteryl oleate (s_3670)  (cytoplasm)